AGORA2 Escherichia coli P0305260 6: NAD metabolism
Organism: Escherichia coli P0305260 6
18 reactions and 16 genes.

reaction | equation | compartment | EC | gene rule | PMID
ASPO1: L-aspartate oxidase | L-aspartate + H2O + O2 -> Hydrogen peroxide + Ammonium + Oxaloacetate | cytosol | 1.4.3.16 | ECP03052606_RS13865 | -
ASPO5: L-aspartate oxidase | L-aspartate + Fumarate -> H+ + Iminoaspartate + Succinate | cytosol | 1.4.3.16 | - | -
QULNS: quinolinate synthase | Dihydroxyacetone phosphate + Iminoaspartate -> 2 H2O + phosphate + quinolinate(2-) | cytosol | 4.1.99.- | 1116080.3.773.peg | -
NNDPR: Nicotinate-Nucleotide Diphosphorylase (Carboxylating) | 2 H+ + 5-Phospho-alpha-D-ribose 1-diphosphate + quinolinate(2-) -> CO2 + Nicotinate D-ribonucleotide + Diphosphate | cytosol | 2.4.2.19 | 1116080.3.94.peg | -
NNATr: Nicotinate-Nucleotide Adenylyltransferase | ATP + H+ + Nicotinate D-ribonucleotide -> Deamino-NAD+ + Diphosphate | cytosol | 2.7.7.1, 2.7.7.18 | 1116080.3.669_4.peg | -
NADS1: NAD synthase (nh3) | ATP + Deamino-NAD+ + Ammonium -> AMP + H+ + NAD+ + Diphosphate | cytosol | 6.3.1.5, 6.3.5.1 | 1116080.3.1796.peg | -
NNDMBRT: Nicotinate-nucleotide dimethylbenzimidazole phosphoribosyltransferase | 5,6-Dimethylbenzimidazole + Nicotinate D-ribonucleotide -> N1-(5-Phospho-alpha-D-ribosyl)-5,6-dimethylbenzimidazole + H+ + Nicotinate | cytosol | 2.4.2.21 | ECP03052606_RS10875 | -
NAPRT: NAPRTase | H+ + Nicotinate + 5-Phospho-alpha-D-ribose 1-diphosphate -> Nicotinate D-ribonucleotide + Diphosphate | cytosol | 2.4.2.11 | ECP03052606_RS05200 | -
NT5C: Nicotinate D-Ribonucleotide Phosphohydrolase | H2O + Nicotinate D-ribonucleotide -> Nicotinate D-ribonucleoside + phosphate | cytosol | 3.1.3.-, 3.1.3.5 | ECP03052606_RS02700 | -
NP1_r: nucleotide phosphatase | H+ + Nicotinate + alpha-D-Ribose 1-phosphate <-> Nicotinate D-ribonucleoside + phosphate | cytosol | 2.4.2.1 | ECP03052606_RS23490 | -
ASPO6: L-aspartate oxidase | L-aspartate + O2 -> Hydrogen peroxide + H+ + Iminoaspartate | cytosol | 1.4.3.16 | 1116080.3.2686.peg | -
NADK: NAD Kinase | ATP + NAD+ -> ADP + H+ + NADP+ | cytosol | 2.7.1.23 | ECP03052606_RS14070 | -
NADK2: NAD kinase (dTTP) | dTTP + NAD+ -> dTDP + H+ + NADP+ | cytosol | 2.7.1.23 | ECP03052606_RS14070 | -
NMNAT: nicotinamide-nucleotide adenylyltransferase | ATP + H+ + NMN -> NAD+ + Diphosphate | cytosol | 2.7.7.1, 2.7.7.18 | ECP03052606_RS23520 | -
NMNPH: NMN phosphatase | ADP + H+ + NMN -> ATP + N-Ribosylnicotinamide | cytosol | 3.1.3.2 | ECP03052606_RS23520 | -
PNP: Purine-Nucleoside Phosphorylase | phosphate + N-Ribosylnicotinamide <-> H+ + Nicotinamide + alpha-D-Ribose 1-phosphate | cytosol | 2.4.2.-, 2.4.2.1 | ECP03052606_RS23490 | -
NNAM: nicotinamidase | H2O + Nicotinamide -> Nicotinate + Ammonium | cytosol | 3.5.1.19 | ECP03052606_RS09490 | -
THD1: NAD(P) transhydrogenase (B-specific) | NAD+ + NADPH <-> NADH + NADP+ | cytosol | 1.6.1.1 | ECP03052606_RS21195 or ECP03052606_RS08615 or ECP03052606_RS08610 | -